A KEGG organism pathway
Organism: Burkholderia pseudomallei MSHR520 (Prokaryotes > Bacteria > Betaproteobacteria > Burkholderia)
Genes are placed on KEGG's reference pathway by orthology. The organism may not use every step.

Reaction sequence 1:
(1) Pyruvate => (S)-2-Acetolactate. (S)-2-Acetolactate + CO2 <=> 2 Pyruvate (R00226, EC 2.2.1.6). Catalysed by acetolactate synthase I/II/III large subunit: ilvB (BBX_2773), BBX_403, BBX_4449, BBX_4661, BBX_5477, BBX_6030; acetolactate synthase I/III small subunit: ilvN (BBX_2772).
(2) (S)-2-Acetolactate <=> 3-Hydroxy-3-methyl-2-oxobutanoic acid (R05071, EC 1.1.1.86). Catalysed by ketol-acid reductoisomerase: ilvC (BBX_2771), BBX_5374.
(3) 3-Hydroxy-3-methyl-2-oxobutanoic acid <=> (R)-2,3-Dihydroxy-3-methylbutanoate. (R)-2,3-Dihydroxy-3-methylbutanoate + NADP+ <=> 3-Hydroxy-3-methyl-2-oxobutanoic acid + NADPH + H+ (R04440, EC 1.1.1.86). Catalysed by ketol-acid reductoisomerase: ilvC, BBX_5374.
- Alternative to steps 2-3: (S)-2-Acetolactate => (R)-2,3-Dihydroxy-3-methylbutanoate. (R)-2,3-Dihydroxy-3-methylbutanoate + NADP+ <=> (S)-2-Acetolactate + NADPH + H+ (R04439, EC 1.1.1.86). Catalysed by ketol-acid reductoisomerase: ilvC, BBX_5374.
(4) (R)-2,3-Dihydroxy-3-methylbutanoate => 3-Methyl-2-oxobutanoic acid. (R)-2,3-Dihydroxy-3-methylbutanoate <=> 3-Methyl-2-oxobutanoic acid + H2O (R04441, EC 4.2.1.9). Catalysed by dihydroxy-acid dehydratase: ilvD (BBX_3012).
(5) 3-Methyl-2-oxobutanoic acid => L-Valine. L-Valine + 2-Oxoglutarate <=> 3-Methyl-2-oxobutanoic acid + L-Glutamate (R01214, EC 2.6.1.42). Catalysed by branched-chain amino acid aminotransferase: ilvE (BBX_3181), ilvE (BBX_4376).
(6) New starting compound: 2-Oxobutanoate => (S)-2-Aceto-2-hydroxybutanoate. Pyruvate + 2-Oxobutanoate <=> (S)-2-Aceto-2-hydroxybutanoate + CO2 (R08648, EC 2.2.1.6). Catalysed by acetolactate synthase I/II/III large subunit: ilvB, BBX_403, BBX_4449, BBX_4661, BBX_5477, BBX_6030; acetolactate synthase I/III small subunit: ilvN.
(7) (S)-2-Aceto-2-hydroxybutanoate <=> (R)-3-Hydroxy-3-methyl-2-oxopentanoate (R05069, EC 1.1.1.86). Catalysed by ketol-acid reductoisomerase: ilvC, BBX_5374.
(8) (R)-3-Hydroxy-3-methyl-2-oxopentanoate <=> (R)-2,3-Dihydroxy-3-methylpentanoate. (R)-2,3-Dihydroxy-3-methylpentanoate + NADP+ <=> (R)-3-Hydroxy-3-methyl-2-oxopentanoate + NADPH + H+ (R05068, EC 1.1.1.86). Catalysed by ketol-acid reductoisomerase: ilvC, BBX_5374.
(9) (R)-2,3-Dihydroxy-3-methylpentanoate => (S)-3-Methyl-2-oxopentanoic acid. (R)-2,3-Dihydroxy-3-methylpentanoate <=> (S)-3-Methyl-2-oxopentanoic acid + H2O (R05070, EC 4.2.1.9). Catalysed by dihydroxy-acid dehydratase: ilvD.
(10) (S)-3-Methyl-2-oxopentanoic acid => L-Isoleucine. L-Isoleucine + 2-Oxoglutarate <=> (S)-3-Methyl-2-oxopentanoic acid + L-Glutamate (R02199, EC 2.6.1.42). Catalysed by branched-chain amino acid aminotransferase: ilvE.

Reaction sequence 2:
(1) 3-Methyl-2-oxobutanoic acid + Acetyl-CoA => alpha-Isopropylmalate. alpha-Isopropylmalate + CoA <=> Acetyl-CoA + 3-Methyl-2-oxobutanoic acid + H2O (R01213, EC 2.3.3.13). Catalysed by 2-isopropylmalate synthase: leuA (BBX_2768), leuA (BBX_3419).
(2) alpha-Isopropylmalate <=> (2R,3S)-3-Isopropylmalate. alpha-Isopropylmalate <=> 2-Isopropylmaleate + H2O (R03968, EC 4.2.1.33). Catalysed by 3-isopropylmalate/(R)-2-methylmalate dehydratase large subunit: leuC (BBX_4227); 3-isopropylmalate/(R)-2-methylmalate dehydratase small subunit: leuD (BBX_4225). Then: (2R,3S)-3-Isopropylmalate <=> 2-Isopropylmaleate + H2O (R04001, EC 4.2.1.33). Catalysed by 3-isopropylmalate/(R)-2-methylmalate dehydratase large subunit: leuC; 3-isopropylmalate/(R)-2-methylmalate dehydratase small subunit: leuD.
(3) (2R,3S)-3-Isopropylmalate => 4-Methyl-2-oxopentanoate. (2R,3S)-3-Isopropylmalate + NAD+ <=> (2S)-2-Isopropyl-3-oxosuccinate + NADH + H+ (R04426, EC 1.1.1.85). Catalysed by 3-isopropylmalate dehydrogenase: leuB (BBX_4224). Then: 4-Methyl-2-oxopentanoate + CO2 <=> (2S)-2-Isopropyl-3-oxosuccinate (R01652). Non-enzymatic.

Reaction sequence 3 (genes listed for only part of it):
(1) Pyruvate => (R)-2-Methylmalate. Reaction R07399. No gene is listed for this step.
(2) (R)-2-Methylmalate => 2-Methylmaleate. (R)-2-Methylmalate <=> 2-Methylmaleate + H2O (R03896, EC 4.2.1.35). Catalysed by 3-isopropylmalate/(R)-2-methylmalate dehydratase large subunit: leuC; 3-isopropylmalate/(R)-2-methylmalate dehydratase small subunit: leuD.
(3) 2-Methylmaleate => D-erythro-3-Methylmalate. 2-Methylmaleate + H2O <=> D-erythro-3-Methylmalate (R03898, EC 4.2.1.35). Catalysed by 3-isopropylmalate/(R)-2-methylmalate dehydratase large subunit: leuC; 3-isopropylmalate/(R)-2-methylmalate dehydratase small subunit: leuD.
(4) D-erythro-3-Methylmalate => 2-Oxobutanoate. 2-Oxobutanoate + CO2 + NADH + H+ <=> D-erythro-3-Methylmalate + NAD+ (R00994, EC 1.1.1.85). Catalysed by 3-isopropylmalate dehydrogenase: leuB.

Further reactions:
- L-Threonine => 2-Oxobutanoate. L-Threonine <=> 2-Oxobutanoate + Ammonia (R00996, EC 4.3.1.19). Catalysed by threonine dehydratase: psdht (BBX_1848), ilvA (BBX_3318), ilvA (BBX_3736).
- 3-Methyl-2-oxobutanoic acid <=> L-Valine. L-Valine + Pyruvate <=> 3-Methyl-2-oxobutanoic acid + L-Alanine (R01215, EC 2.6.1.66). Catalysed by alanine-synthesizing transaminase: BBX_1957.
- L-Leucine <=> 4-Methyl-2-oxopentanoate. L-Leucine + 2-Oxoglutarate <=> 4-Methyl-2-oxopentanoate + L-Glutamate (R01090, EC 2.6.1.42). Catalysed by branched-chain amino acid aminotransferase: ilvE.

This pathway is Valine, leucine and isoleucine biosynthesis - Burkholderia pseudomallei MSHR520.
KEGG pathway bpsd00290
Class: Metabolism > Amino acid metabolism

Modules complete in this genome:
- Valine/isoleucine biosynthesis, pyruvate => valine / 2-oxobutanoate => isoleucine (M00019)
- Isoleucine biosynthesis, threonine => 2-oxobutanoate => isoleucine (M00570)
- Leucine biosynthesis, 2-oxoisovalerate => 2-oxoisocaproate (M00432)
